One subsystem of Lahtvee2016 - Automatically generated model for S. cerevisiae - ref2 (BioModels MODEL1511100019), a genome-scale metabolic model of Saccharomyces cerevisiae: 19 reactions.

reaction | equation | compartment | EC | gene rule | PMID
Phosphoribosylaminoimidazole-succinocarboxamide synthase | ATP + L-aspartate + 1-(5-phospho-D-ribosyl)-5-amino-4-imidazolecarboxylate <-> ADP + (2S)-2-[5-amino-1-(5-phospho-beta-D-ribosyl)imidazole-4-carboxamido]succinic acid + phosphate | cytosol | 6.3.2.6 | - | -
Adenylosuccinate lyase | (2S)-2-[5-amino-1-(5-phospho-beta-D-ribosyl)imidazole-4-carboxamido]succinic acid <-> fumarate + 5-amino-1-(5-phospho-D-ribosyl)imidazole-4-carboxamide | cytosol | 4.3.2.2 | - | -
Phosphoribosylaminoimidazolecarboxamide formyltransferase | 10-formyltetrahydrofolate + 5-amino-1-(5-phospho-D-ribosyl)imidazole-4-carboxamide <-> 5-formamido-1-(5-phospho-D-ribosyl)imidazole-4-carboxamide + tetrahydrofolate | cytosol | 2.1.2.3 | - | -
IMP cyclohydrolase | 5-formamido-1-(5-phospho-D-ribosyl)imidazole-4-carboxamide <-> IMP + H2O | cytosol | 3.5.4.10 | - | -
Adenylosuccinate synthetase | IMP + GTP + L-aspartate -> GDP + N6-(1,2-dicarboxyethyl)-AMP + phosphate | cytosol | 6.3.4.4 | - | -
Adenylosuccinate lyase | N6-(1,2-dicarboxyethyl)-AMP <-> AMP + fumarate | cytosol | 4.3.2.2 | - | -
Probable inosine-5'-monophosphate dehydrogenase IMD3 | IMP + NAD(+) + H2O -> xanthosine 5'-phosphate + NADH | cytosol | 1.1.1.205 | - | -
GMP synthase [glutamine-hydrolyzing] | xanthosine 5'-phosphate + ATP + L-glutamine + H2O -> AMP + GMP + L-glutamate + diphosphate | cytosol | 6.3.5.2 | - | -
Guanylate kinase | GMP + ATP <-> ADP + GDP | cytosol | 2.7.4.8 | - | -
Guanylate kinase | GMP + dATP <-> GDP + dADP | cytosol | 2.7.4.8 | - | -
Phosphoribosylaminoimidazole carboxylase | 1-(5-phospho-D-ribosyl)-5-amino-4-imidazolecarboxylate <-> 5-amino-1-(5-phospho-D-ribosyl)imidazole + CO2 | cytosol | 4.1.1.21 | - | -
Amidophosphoribosyltransferase | L-glutamine + 5-phospho-alpha-D-ribose 1-diphosphate + H2O -> 5-phospho-D-ribosylamine + L-glutamate + diphosphate | cytosol | 2.4.2.14 | - | -
Phosphoribosylamine--glycine ligase | ATP + glycine + 5-phospho-D-ribosylamine <-> ADP + N(1)-(5-phospho-D-ribosyl)glycinamide + phosphate | cytosol | 6.3.4.13 | - | -
Phosphoribosylglycinamide formyltransferase | 10-formyltetrahydrofolate + N(1)-(5-phospho-D-ribosyl)glycinamide -> tetrahydrofolate + N(2)-formyl-N(1)-(5-phospho-D-ribosyl)glycinamide | cytosol | 2.1.2.2 | - | -
Phosphoribosylformylglycinamidine synthase | ATP + L-glutamine + N(2)-formyl-N(1)-(5-phospho-D-ribosyl)glycinamide + H2O -> ADP + L-glutamate + 2-formamido-N(1)-(5-phospho-D-ribosyl)acetamidine + phosphate | cytosol | 6.3.5.3 | - | -
Phosphoribosylformylglycinamidine cyclo-ligase | ATP + 2-formamido-N(1)-(5-phospho-D-ribosyl)acetamidine -> ADP + 5-amino-1-(5-phospho-D-ribosyl)imidazole + phosphate | cytosol | 6.3.3.1 | - | -
AMP deaminase | AMP + H2O -> IMP + NH3 | cytosol | 3.5.4.6 | - | -
ATP adenylyltransferase | ADP + ATP -> P1,P4-bis(5'-adenosyl) tetraphosphate + phosphate | cytosol | 2.7.7.53 | - | -
Guanylate kinase | dGMP + ATP <-> dGDP + ADP | cytosol | 2.7.4.8 | - | -

Subsystem: Purine metabolism